Latilactobacillus_fuchuensis_ELA214068_testmultiplegenomes (TheMEMOLab/SalmonMicrobialGenomeAtlas_SMGA): Exchange and demand reactions
Organism: Latilactobacillus fuchuensis
5 reactions.

Boundary reactions, extracellular space, both ways: 5-Amino-4-oxopentanoate; N-Acetylmuramate; Methane; Enterochelin; Fe-enterobactin.